SRR9220259.asm1 (Gibbons-Lab/2021_microbiome_course_data): Phosphonate and phosphinate metabolism
Organism: an organism or community that the file does not name
3 reactions and 1 gene.
The model file names no subsystems; reactions are grouped by the subsystem or pathway that their identifiers have in BiGG, VMH, KEGG or MetaCyc, so a group may be only a fragment of its pathway.

reaction | equation | compartment | EC | gene rule | PMID
2 aminoethylphosphonate pyruvate transaminase | 2-Aminoethylphosphonate + Pyruvate <=> L-Alanine + Phosphonoacetaldehyde + H+ | cytosol | - | - | -
Phosphonoaldehyde dehydrogenase   NADH | NADH + O2 + Phosphonoacetaldehyde <=> H2O + NAD+ + Phosphonoacetate | cytosol | - | - | -
Phosphonoacetate hydrolase | H2O + Phosphonoacetate => Acetate + Phosphate | cytosol | - | k141_35_93 | -